Metabolic pathways - Mycobacterium tuberculosis variant microti (part 7 of 8)
KEGG pathway mmic01100
Organism: Mycobacterium tuberculosis variant microti (Prokaryotes > Bacteria > Actinomycetota > Mycobacterium)
Derived from the reference map by orthology, which does not show that the pathway is active here.

[Further reactions]
Chitobiose <=> N-Acetyl-D-glucosamine. Chitobiose + H2O <=> 2 N-Acetyl-D-glucosamine (R00022, EC 3.2.1.52). Catalysed by beta-N-acetylhexosaminidase: RN08_0269.
Uroporphyrinogen I <=> Coproporphyrinogen I. Uroporphyrinogen I <=> Coproporphyrinogen I + 4 CO2 (R04972, EC 4.1.1.37). Catalysed by uroporphyrinogen decarboxylase: RN08_2963.
Protoporphyrin <=> Magnesium protoporphyrin. ATP + Protoporphyrin + Magnesium cation + H2O <=> ADP + Orthophosphate + Magnesium protoporphyrin + 2 H+ (R03877, EC 6.6.1.1). Catalysed by magnesium chelatase subunit D: RN08_3141; magnesium chelatase subunit I: RN08_1064.
Heme <=> Heme O. Heme + H2O + trans,trans-Farnesyl diphosphate <=> Heme O + Diphosphate (R07411, EC 2.5.1.141). Catalysed by heme o synthase: RN08_1625.
Heme O <=> Heme A. Heme O + H2O + 2 Acceptor <=> Heme A + 2 Reduced acceptor (R07412, EC 1.17.99.9). Catalysed by heme a synthase: RN08_1631.
Hydroxyproline <=> L-1-Pyrroline-3-hydroxy-5-carboxylate. Hydroxyproline + NAD+ <=> L-1-Pyrroline-3-hydroxy-5-carboxylate + NADH + H+ (R03291, EC 1.5.1.2). Catalysed by pyrroline-5-carboxylate reductase: RN08_0557.
Hydroxyproline <=> L-1-Pyrroline-3-hydroxy-5-carboxylate. Hydroxyproline + NADP+ <=> L-1-Pyrroline-3-hydroxy-5-carboxylate + NADPH + H+ (R03293, EC 1.5.1.2). Catalysed by pyrroline-5-carboxylate reductase: RN08_0557.
alpha-D-Ribose 1-phosphate <=> D-Ribose 5-phosphate (R01057, EC 5.4.2.2). Catalysed by phosphoglucomutase: RN08_3379.
UMP <=> UTP. UTP + H2O <=> UMP + Diphosphate (R00662, EC 3.6.1.9, 3.6.1.-). Catalysed by nucleoside triphosphate diphosphatase: RN08_1141; nucleoside triphosphate pyrophosphatase: RN08_3621.
UMP <=> Uracil. UMP + Diphosphate <=> Uracil + 5-Phospho-alpha-D-ribose 1-diphosphate (R00966, EC 2.4.2.9). Catalysed by uracil phosphoribosyltransferase: RN08_3651; pyrimidine operon attenuation protein / uracil phosphoribosyltransferase: RN08_1543.
Thiamin diphosphate <=> Thiamin monophosphate. Thiamin diphosphate + H2O <=> Thiamin monophosphate + Orthophosphate (R00615, EC 3.6.1.-). Catalysed by ribosome biogenesis GTPase / thiamine phosphate phosphatase: RN08_3565.
Thiamin diphosphate <=> Thiamin triphosphate. Thiamin diphosphate + ADP <=> Thiamin triphosphate + AMP (R11319, EC 2.7.4.3). Catalysed by adenylate kinase: RN08_0814.
1-Phosphatidyl-D-myo-inositol <=> Inositol 1-phosphate. 1-Phosphatidyl-D-myo-inositol + H2O <=> Inositol 1-phosphate + 1,2-Diacyl-sn-glycerol (R03332, EC 3.1.4.3). Catalysed by phospholipase C: RN08_1950, RN08_2604, RN08_2605, RN08_2607.
Inositol 1-phosphate <=> myo-Inositol. Inositol 1-phosphate + H2O <=> myo-Inositol + Orthophosphate (R01185, EC 3.1.3.25). Catalysed by myo-inositol-1(or 4)-monophosphatase: RN08_1777, RN08_2986.
1-Phosphatidyl-D-myo-inositol <=> Phosphatidyl-myo-inositol monomannoside. GDP-D-mannose + 1-Phosphatidyl-D-myo-inositol <=> GDP + Phosphatidyl-myo-inositol monomannoside (R12038, EC 2.4.1.345). Catalysed by phosphatidyl-myo-inositol alpha-mannosyltransferase: RN08_2891.
Phosphatidyl-myo-inositol monomannoside <=> Triacylated phosphatidyl-myo-inositol monomannoside. Acyl-CoA + Phosphatidyl-myo-inositol monomannoside <=> CoA + Triacylated phosphatidyl-myo-inositol monomannoside (R12039, EC 2.3.1.265). Catalysed by phosphatidylinositol dimannoside acyltransferase: RN08_2892.
Triacylated phosphatidyl-myo-inositol monomannoside <=> Triacylated phosphatidyl-myo-inositol dimannoside. GDP-D-mannose + Triacylated phosphatidyl-myo-inositol monomannoside <=> GDP + Triacylated phosphatidyl-myo-inositol dimannoside (R12041, EC 2.4.1.346). Catalysed by phosphatidyl-myo-inositol dimannoside synthase: RN08_2426.
Triacylated phosphatidyl-myo-inositol dimannoside <=> Triacylated phosphatidyl-myo-inositol trimannoside. GDP-D-mannose + Triacylated phosphatidyl-myo-inositol dimannoside <=> GDP + Triacylated phosphatidyl-myo-inositol trimannoside (R11994, EC 2.4.1.-). Catalysed by alpha-1,6-mannosyltransferase: RN08_1951.
Phosphatidyl-myo-inositol monomannoside <=> Phosphatidyl-myo-inositol dimannoside. GDP-D-mannose + Phosphatidyl-myo-inositol monomannoside <=> GDP + Phosphatidyl-myo-inositol dimannoside (R12040, EC 2.4.1.346). Catalysed by phosphatidyl-myo-inositol dimannoside synthase: RN08_2426.
Phosphatidyl-myo-inositol dimannoside <=> Triacylated phosphatidyl-myo-inositol dimannoside. Acyl-CoA + Phosphatidyl-myo-inositol dimannoside <=> CoA + Triacylated phosphatidyl-myo-inositol dimannoside (R12042, EC 2.3.1.265). Catalysed by phosphatidylinositol dimannoside acyltransferase: RN08_2892.
2-Polyprenyl-6-methoxy-1,4-benzoquinone <=> 2-Polyprenyl-3-methyl-6-methoxy-1,4-benzoquinone. 2-Polyprenyl-6-methoxy-1,4-benzoquinone + S-Adenosyl-L-methionine <=> 2-Polyprenyl-3-methyl-6-methoxy-1,4-benzoquinone + S-Adenosyl-L-homocysteine (R08774). Catalysed by demethylmenaquinone methyltransferase / 2-methoxy-6-polyprenyl-1,4-benzoquinol methylase: RN08_0624.
Links Ubiquinol and Ubiquinone. 2 Ubiquinol + Oxygen + 4 H+ <=> 2 Ubiquinone + 2 H2O + 4 H+ (R11325, EC 7.1.1.7). Catalysed by cytochrome bd ubiquinol oxidase subunit I: RN08_1796, ubiquinol; cytochrome bd ubiquinol oxidase subunit II: ubiquinol, RN08_1795.
L-Homocysteine <=> L-Methionine. S-Methyl-L-methionine + L-Homocysteine <=> 2 L-Methionine (R11063, EC 2.1.1.10). Catalysed by homocysteine S-methyltransferase: RN08_2724.
meso-2,6-Diaminoheptanedioate <=> UDP-N-acetylmuramoyl-L-alanyl-gamma-D-glutamyl-meso-2,6-diaminopimelate. ATP + UDP-N-acetylmuramoyl-L-alanyl-D-glutamate + meso-2,6-Diaminoheptanedioate <=> ADP + Orthophosphate + UDP-N-acetylmuramoyl-L-alanyl-gamma-D-glutamyl-meso-2,6-diaminopimelate (R02788, EC 6.3.2.13). Catalysed by UDP-N-acetylmuramoyl-L-alanyl-D-glutamate--2,6-diaminopimelate ligase: RN08_2394.
UDP-N-acetylmuramoyl-L-alanyl-gamma-D-glutamyl-meso-2,6-diaminopimelate <=> UDP-N-acetylmuramoyl-L-alanyl-D-glutamyl-6-carboxy-L-lysyl-D-alanyl-D-alanine. ATP + UDP-N-acetylmuramoyl-L-alanyl-gamma-D-glutamyl-meso-2,6-diaminopimelate + D-Alanyl-D-alanine <=> ADP + Orthophosphate + UDP-N-acetylmuramoyl-L-alanyl-D-glutamyl-6-carboxy-L-lysyl-D-alanyl-D-alanine (R04617, EC 6.3.2.10). Catalysed by UDP-N-acetylmuramoyl-tripeptide--D-alanyl-D-alanine ligase: RN08_2393.
UDP-N-acetylmuramoyl-L-alanyl-D-glutamyl-6-carboxy-L-lysyl-D-alanyl-D-alanine <=> Undecaprenyl-diphospho-N-acetylmuramoyl-L-alanyl-D-glutamyl-meso-2,6-diaminopimeloyl-D-alanyl-D-alanine. UDP-N-acetylmuramoyl-L-alanyl-D-glutamyl-6-carboxy-L-lysyl-D-alanyl-D-alanine + di-trans,poly-cis-Undecaprenyl phosphate <=> UMP + Undecaprenyl-diphospho-N-acetylmuramoyl-L-alanyl-D-glutamyl-meso-2,6-diaminopimeloyl-D-alanyl-D-alanine (R05630, EC 2.7.8.13). Catalysed by phospho-N-acetylmuramoyl-pentapeptide-transferase: RN08_2392.
Undecaprenyl-diphospho-N-acetylmuramoyl-L-alanyl-D-glutamyl-meso-2,6-diaminopimeloyl-D-alanyl-D-alanine <=> Undecaprenyl-diphospho-N-acetylmuramoyl-(N-acetylglucosamine)-L-alanyl-D-glutamyl-meso-2,6-diaminopimeloyl-D-alanyl-D-alanine. Undecaprenyl-diphospho-N-acetylmuramoyl-L-alanyl-D-glutamyl-meso-2,6-diaminopimeloyl-D-alanyl-D-alanine + UDP-N-acetyl-alpha-D-glucosamine <=> Undecaprenyl-diphospho-N-acetylmuramoyl-(N-acetylglucosamine)-L-alanyl-D-glutamyl-meso-2,6-diaminopimeloyl-D-alanyl-D-alanine + UDP (R05032, EC 2.4.1.227). Catalysed by UDP-N-acetylglucosamine--N-acetylmuramyl-(pentapeptide) pyrophosphoryl-undecaprenol N-acetylglucosamine transferase: RN08_2388.
UDP-glucose <=> D-Glucose 1-phosphate. UDP-glucose + H2O <=> UMP + D-Glucose 1-phosphate (R00287, EC 3.6.1.9). Catalysed by nucleoside triphosphate diphosphatase: RN08_1141.
Sucrose <=> D-Glucose + D-Fructose. Sucrose + H2O <=> D-Fructose + D-Glucose (R00801, EC 3.2.1.20). Catalysed by alpha-glucosidase: RN08_2739.
alpha,alpha-Trehalose <=> D-Glucose. alpha,alpha-Trehalose + H2O <=> 2 D-Glucose (R00010, EC 3.2.1.28). Catalysed by alpha,alpha-trehalase: RN08_2221; alpha,alpha-trehalase: RN08_2665.
UDP-glucose <=> alpha,alpha'-Trehalose 6-phosphate. UDP-glucose + alpha-D-Glucose 6-phosphate <=> UDP + alpha,alpha'-Trehalose 6-phosphate (R02737, EC 2.4.1.15). Catalysed by trehalose 6-phosphate synthase: RN08_3848.
alpha,alpha'-Trehalose 6-phosphate <=> alpha,alpha-Trehalose. alpha,alpha'-Trehalose 6-phosphate + H2O <=> alpha,alpha-Trehalose + Orthophosphate (R02778, EC 3.1.3.12). Catalysed by trehalose 6-phosphate phosphatase: RN08_3720.
Cellobiose <=> D-Glucose. Cellobiose + H2O <=> 2 D-Glucose (R00306, EC 3.2.1.21). Catalysed by beta-glucosidase: RN08_0211.
Cellulose <=> Cellodextrin. Cellulose + H2O <=> Cellulose + Cellodextrin (R11307, EC 3.2.1.4). Catalysed by endoglucanase: RN08_0071, RN08_1224.
Cellodextrin <=> Cellobiose. Cellodextrin + (n-2) H2O <=> (n-2) D-Glucose + Cellobiose (R02887, EC 3.2.1.21). Catalysed by beta-glucosidase: RN08_0211.
Cellodextrin <=> Cellobiose (R11308, EC 3.2.1.4). Catalysed by endoglucanase: RN08_0071, RN08_1224.
beta-D-Glucoside <=> D-Glucose. beta-D-Glucoside + H2O <=> D-Glucose + ROH (R03527, EC 3.2.1.21). Catalysed by beta-glucosidase: RN08_0211.
D-Glucuronolactone <=> D-Glucarate. D-Glucuronolactone + NAD+ + 2 H2O <=> D-Glucarate + NADH + H+ (R02957, EC 1.2.1.3). Catalysed by aldehyde dehydrogenase (NAD+): RN08_0168, RN08_0253, RN08_0857.
O-Succinyl-L-homoserine <=> 2-Oxobutanoate. O-Succinyl-L-homoserine + H2O <=> 2-Oxobutanoate + Succinate + Ammonia (R00999, EC 2.5.1.48). Catalysed by cystathionine gamma-synthase: RN08_1210.
O-Succinyl-L-homoserine <=> L-Homocysteine. O-Succinyl-L-homoserine + Hydrogen sulfide <=> L-Homocysteine + Succinate (R01288, EC 2.5.1.48, 2.5.1.-). Catalysed by cystathionine gamma-synthase: RN08_1210; O-succinylhomoserine sulfhydrylase: RN08_0438.
Indole-3-acetaldehyde <=> Indole-3-acetate. Indole-3-acetaldehyde + NAD+ + H2O <=> Indole-3-acetate + NADH + H+ (R02678, EC 1.2.1.3). Catalysed by aldehyde dehydrogenase (NAD+): RN08_0168, RN08_0253, RN08_0857.
(Indol-3-yl)acetamide <=> Indole-3-acetate. (Indol-3-yl)acetamide + H2O <=> Indole-3-acetate + Ammonia (R03096, EC 3.5.1.4). Catalysed by amidase: RN08_1412, RN08_2619, RN08_3182, RN08_3499, RN08_3723.
3-Hydroxyanthranilate <=> Cinnavalininate. 2 3-Hydroxyanthranilate + 4 Oxygen <=> Cinnavalininate + 2 Superoxide + 2 Hydrogen peroxide + 2 H+ (R02670, EC 1.11.1.21). Catalysed by catalase-peroxidase: RN08_2120.
Nicotinate D-ribonucleotide <=> Nicotinate. Nicotinate D-ribonucleotide + Diphosphate + ADP + Orthophosphate <=> Nicotinate + 5-Phospho-alpha-D-ribose 1-diphosphate + ATP + H2O + H+ (R01724, EC 6.3.4.21). Catalysed by nicotinate phosphoribosyltransferase: RN08_0644, RN08_1489.
Nicotinate <=> Nicotinamide. Nicotinamide + H2O <=> Nicotinate + Ammonia (R01268, EC 3.5.1.19). Catalysed by nicotinamidase/pyrazinamidase: RN08_2263.
Nicotinate D-ribonucleotide <=> Deamino-NAD+. Deamino-NAD+ + H2O <=> AMP + Nicotinate D-ribonucleotide (R03004, EC 3.6.1.22, 3.6.1.9). Catalysed by NAD+ diphosphatase: RN08_3529; nucleoside triphosphate diphosphatase: RN08_1141.
Nicotinate D-ribonucleoside <=> Nicotinate. Nicotinate D-ribonucleoside + Orthophosphate <=> Nicotinate + alpha-D-Ribose 1-phosphate + H+ (R02295, EC 2.4.2.1). Catalysed by purine-nucleoside phosphorylase: RN08_3648.
NAD+ <=> NADP+. ATP + NAD+ <=> ADP + NADP+ (R00104, EC 2.7.1.23). Catalysed by NAD+ kinase: RN08_1878.
NAD+ <=> NADP+. NADPH + NAD+ <=> NADP+ + NADH (R00112, EC 1.6.1.1). Catalysed by NAD(P) transhydrogenase: RN08_2998.
NAD+ <=> Nicotinamide. NAD+ + Histone N6-acetyl-L-lysine + H2O <=> Nicotinamide + Histone-L-lysine + O-Acetyl-ADP-ribose + H+ (R10633, EC 2.3.1.286). Catalysed by NAD-dependent protein deacetylase/lipoamidase: RN08_1291.
NAD+ <=> Nicotinamide. NAD+ + Protein N6-acetyl-L-lysine + H2O <=> Nicotinamide + Protein lysine + O-Acetyl-ADP-ribose + H+ (R10634, EC 2.3.1.286). Catalysed by NAD-dependent protein deacetylase/lipoamidase: RN08_1291.
NAD+ <=> NADP+. NADPH + NAD+ + H+ <=> NADP+ + NADH + H+ (R13176, EC 7.1.1.1). Catalysed by proton-translocating NAD(P)+ transhydrogenase subunit alpha: RN08_0177, RN08_0178; proton-translocating NAD(P)+ transhydrogenase subunit beta: RN08_0179.
dGDP <=> dGTP. dGTP + Pyruvate <=> dGDP + Phosphoenolpyruvate (R01858, EC 2.7.1.40). Catalysed by pyruvate kinase: RN08_1790.
dGDP <=> dGMP. ATP + dGMP <=> ADP + dGDP (R02090, EC 2.7.4.8). Catalysed by guanylate kinase: RN08_1555.
dCDP <=> dCMP. ATP + dCMP <=> ADP + dCDP (R01665, EC 2.7.4.25). Catalysed by CMP/dCMP kinase: RN08_1902.
Links Enzyme N6-(lipoyl)lysine + 4-Methyl-2-oxopentanoate and [Dihydrolipoyllysine-residue (2-methylpropanoyl)transferase] S-(3-methylbutanoyl)dihydrolipoyllysine. 4-Methyl-2-oxopentanoate + Enzyme N6-(lipoyl)lysine <=> [Dihydrolipoyllysine-residue (2-methylpropanoyl)transferase] S-(3-methylbutanoyl)dihydrolipoyllysine + CO2 (R01702, EC 1.2.4.4). Catalysed by 2-oxoisovalerate dehydrogenase E1 component subunit alpha: RN08_2768; 2-oxoisovalerate dehydrogenase E1 component subunit beta: RN08_2767.
L-Alanine <=> Pyruvate. L-Alanine + NAD+ + H2O <=> Pyruvate + Ammonia + NADH + H+ (R00396, EC 1.4.1.1). Catalysed by alanine dehydrogenase: RN08_3067.
L-Alanine <=> D-Alanine (R00401, EC 5.1.1.1). Catalysed by alanine racemase: RN08_3776.
Formyl-CoA <=> Oxalyl-CoA. Oxalyl-CoA <=> Formyl-CoA + CO2 (R01908, EC 4.1.1.8). Catalysed by oxalyl-CoA decarboxylase: RN08_0137.
L-Citrulline <=> L-Arginine. L-Arginine + H2O <=> L-Citrulline + Ammonia (R00552, EC 3.5.3.6). Catalysed by arginine deiminase: RN08_1119.
4-Guanidinobutanamide <=> 4-Guanidinobutanoate. 4-Guanidinobutanamide + H2O <=> 4-Guanidinobutanoate + Ammonia (R03180, EC 3.5.1.4). Catalysed by amidase: RN08_1412, RN08_2619, RN08_3182, RN08_3499, RN08_3723.
D-Arginine <=> 5-Guanidino-2-oxopentanoate. D-Arginine + H2O + Oxygen <=> 5-Guanidino-2-oxopentanoate + Ammonia + Hydrogen peroxide (R02923, EC 1.4.3.3). Catalysed by D-amino-acid oxidase: RN08_2116.
Indole <=> L-Tryptophan. L-Serine + Indole <=> L-Tryptophan + H2O (R00674, EC 4.2.1.20). Catalysed by tryptophan synthase alpha chain: RN08_1786; tryptophan synthase beta chain: RN08_1785.
Pyridoxal phosphate <=> Pyridoxamine phosphate. Pyridoxamine phosphate + H2O + Oxygen <=> Pyridoxal phosphate + Ammonia + Hydrogen peroxide (R00277, EC 1.4.3.5). Catalysed by pyridoxamine 5'-phosphate oxidase: RN08_2888.
O-Phospho-L-serine <=> L-Cysteine. O-Phospho-L-serine + Hydrogen sulfide <=> L-Cysteine + Orthophosphate (R07274, EC 2.5.1.47). Catalysed by cysteine synthase: RN08_2589, RN08_4061.
O-Phospho-L-serine <=> S-Sulfo-L-cysteine. O-Phospho-L-serine + Thiosulfate <=> S-Sulfo-L-cysteine + Orthophosphate (R12092, EC 2.8.5.1). Catalysed by S-sulfo-L-cysteine synthase (3-phospho-L-serine-dependent): RN08_0944.
Tryptamine <=> Indole-3-acetaldehyde. Tryptamine + H2O + Oxygen <=> Indole-3-acetaldehyde + Ammonia + Hydrogen peroxide (R02173, EC 1.4.3.4). Catalysed by monoamine oxidase: RN08_3493.
Androstenedione <=> Androsta-1,4-diene-3,17-dione. Androstenedione + Acceptor <=> Androsta-1,4-diene-3,17-dione + Reduced acceptor (R09884, EC 1.3.99.4). Catalysed by 3-oxosteroid 1-dehydrogenase: RN08_3913.
Androsta-1,4-diene-3,17-dione <=> 9alpha-Hydroxyandrosta-1,4-diene-3,17-dione. Androsta-1,4-diene-3,17-dione + 2 Reduced ferredoxin + 2 H+ + Oxygen <=> 9alpha-Hydroxyandrosta-1,4-diene-3,17-dione + 2 Oxidized ferredoxin + H2O (R09860, EC 1.14.15.30). Catalysed by 3-ketosteroid 9alpha-monooxygenase subunit A: RN08_3901; 3-ketosteroid 9alpha-monooxygenase subunit B: RN08_3948.
3-Hydroxy-9,10-secoandrosta-1,3,5(10)-triene-9,17-dione <=> 3,4-Dihydroxy-9,10-secoandrosta-1,3,5(10)-triene-9,17-dione. 3-Hydroxy-9,10-secoandrosta-1,3,5(10)-triene-9,17-dione + Reduced FMN + Oxygen <=> 3,4-Dihydroxy-9,10-secoandrosta-1,3,5(10)-triene-9,17-dione + FMN + H2O (R09819, EC 1.14.14.12). Catalysed by 3-hydroxy-9,10-secoandrosta-1,3,5(10)-triene-9,17-dione monooxygenase: RN08_3947; 3-hydroxy-9,10-secoandrosta-1,3,5(10)-triene-9,17-dione monooxygenase reductase component: RN08_3944.
3,4-Dihydroxy-9,10-secoandrosta-1,3,5(10)-triene-9,17-dione <=> 3-Hydroxy-5,9,17-trioxo-4,5:9,10-disecoandrosta-1(10),2-dien-4-oate. 3,4-Dihydroxy-9,10-secoandrosta-1,3,5(10)-triene-9,17-dione + Oxygen <=> 3-Hydroxy-5,9,17-trioxo-4,5:9,10-disecoandrosta-1(10),2-dien-4-oate (R04597, EC 1.13.11.25). Catalysed by 3,4-dihydroxy-9,10-secoandrosta-1,3,5(10)-triene-9,17-dione 4,5-dioxygenase: RN08_3945.
3-Hydroxy-5,9,17-trioxo-4,5:9,10-disecoandrosta-1(10),2-dien-4-oate <=> 3-[(3aS,4S,7aS)-7a-Methyl-1,5-dioxo-octahydro-1H-inden-4-yl]propanoate. 3-Hydroxy-5,9,17-trioxo-4,5:9,10-disecoandrosta-1(10),2-dien-4-oate + H2O <=> 3-[(3aS,4S,7aS)-7a-Methyl-1,5-dioxo-octahydro-1H-inden-4-yl]propanoate + (2Z,4Z)-2-Hydroxyhexa-2,4-dienoate (R09883, EC 3.7.1.17). Catalysed by 4,5:9,10-diseco-3-hydroxy-5,9,17-trioxoandrosta-1(10),2-diene-4-oate hydrolase: RN08_3946.
3-[(3aS,4S,7aS)-7a-Methyl-1,5-dioxo-octahydro-1H-inden-4-yl]propanoate <=> 3-[(3aS,4S,7aS)-7a-Methyl-1,5-dioxo-octahydro-1H-inden-4-yl]propanoyl-CoA. ATP + 3-[(3aS,4S,7aS)-7a-Methyl-1,5-dioxo-octahydro-1H-inden-4-yl]propanoate + CoA <=> AMP + Diphosphate + 3-[(3aS,4S,7aS)-7a-Methyl-1,5-dioxo-octahydro-1H-inden-4-yl]propanoyl-CoA (R10769, EC 6.2.1.41). Catalysed by HIP---CoA ligase: RN08_3938.
Thymine <=> Thymidine. Thymidine + Orthophosphate <=> Thymine + 2-Deoxy-D-ribose 1-phosphate (R01570, EC 2.4.2.4). Catalysed by thymidine phosphorylase: RN08_3657.
dTTP <=> dTMP. dTTP + H2O <=> dTMP + Diphosphate (R11323, EC 3.6.1.9, 3.6.1.-). Catalysed by nucleoside triphosphate diphosphatase: RN08_1141; nucleoside triphosphate pyrophosphatase: RN08_3621.
7,8-Diaminononanoate <=> 8-Amino-7-(carboxyamino)nonanoate. 7,8-Diaminononanoate + CO2 <=> 8-Amino-7-(carboxyamino)nonanoate (R12933, EC 6.3.3.3). Catalysed by dethiobiotin synthetase: RN08_1759.
3-Hydroxypimeloyl-CoA <=> 3-Oxopimeloyl-CoA. 3-Hydroxypimeloyl-CoA + NAD+ <=> 3-Oxopimeloyl-CoA + NADH + H+ (R05305, EC 1.1.1.35). Catalysed by 3-hydroxyacyl-CoA dehydrogenase / enoyl-CoA hydratase / 3-hydroxybutyryl-CoA epimerase: RN08_0956.
3-Oxopimeloyl-CoA <=> Glutaryl-CoA. 3-Oxopimeloyl-CoA + CoA <=> Glutaryl-CoA + Acetyl-CoA (R05586, EC 2.3.1.16). Catalysed by acetyl-CoA acyltransferase: RN08_3922, RN08_3932, RN08_3077.
Biotin <=> Biotinyl-5'-AMP. ATP + Biotin <=> Diphosphate + Biotinyl-5'-AMP (R01074, EC 6.3.4.15). Catalysed by BirA family transcriptional regulator, biotin operon repressor / biotin---[acetyl-CoA-carboxylase] ligase: RN08_3618.
Biotinyl-5'-AMP <=> Holo-[carboxylase]. Biotinyl-5'-AMP + Apo-[carboxylase] <=> AMP + Holo-[carboxylase] (R05145, EC 6.3.4.15). Catalysed by BirA family transcriptional regulator, biotin operon repressor / biotin---[acetyl-CoA-carboxylase] ligase: RN08_3618.
Urea <=> HCO3-. Urea + 2 H2O <=> HCO3- + 2 Ammonia (R13420, EC 3.5.1.5). Catalysed by urease subunit alpha: RN08_2055; urease subunit beta: RN08_2054; urease subunit gamma: RN08_2053.
HCO3- <=> CO2. HCO3- + H+ <=> CO2 + H2O (R10092, EC 4.2.1.1). Catalysed by carbonic anhydrase: RN08_1437, RN08_3610, RN08_3967.
ADP-glucose <=> alpha-Maltose 1-phosphate. ADP-glucose + D-Glucose 1-phosphate <=> ADP + alpha-Maltose 1-phosphate (R11530, EC 2.4.1.342). Catalysed by alpha-maltose-1-phosphate synthase: RN08_1355.
alpha-Maltose 1-phosphate <=> Amylose. alpha-Maltose 1-phosphate + Amylose(n) <=> Orthophosphate + Amylose(n+2) (R09994, EC 2.4.99.16). Catalysed by starch synthase (maltosyl-transferring): RN08_1486.
Starch <=> Dextrin. Starch <=> Dextrin + Maltose (R02112, EC 3.2.1.1). Catalysed by maltose alpha-D-glucosyltransferase / alpha-amylase: RN08_0146.
Maltodextrin <=> Maltose. Maltodextrin + H2O <=> Maltose (R11262, EC 3.2.1.1). Catalysed by maltose alpha-D-glucosyltransferase / alpha-amylase: RN08_0146.
Maltose <=> D-Glucose. Maltose + H2O <=> 2 D-Glucose (R00028, EC 3.2.1.20). Catalysed by alpha-glucosidase: RN08_2739.
Maltose <=> alpha,alpha-Trehalose (R01557, EC 5.4.99.16). Catalysed by maltose alpha-D-glucosyltransferase / alpha-amylase: RN08_0146.
Maltose <=> D-Glucose. Amylose + n D-Glucose <=> n Maltose (R05196, EC 2.4.1.25). Catalysed by 4-alpha-glucanotransferase: RN08_1982.
Maltose <=> alpha-Maltose 1-phosphate. ATP + Maltose <=> ADP + alpha-Maltose 1-phosphate (R09945, EC 2.7.1.175). Catalysed by maltokinase: RN08_0147.
4a-Hydroxytetrahydrobiopterin <=> Dihydrobiopterin. 4a-Hydroxytetrahydrobiopterin <=> Dihydrobiopterin + H2O (R04734, EC 4.2.1.96). Catalysed by 4a-hydroxytetrahydrobiopterin dehydratase: RN08_1303, RN08_3426, RN08_3668.
Tetrahydrobiopterin <=> 7,8-Dihydrobiopterin. Tetrahydrobiopterin + NADP+ <=> 7,8-Dihydrobiopterin + NADPH + H+ (R11765, EC 1.5.1.3). Catalysed by dihydrofolate reductase: RN08_3048.
Naringenin <=> Naringenin 7-O-beta-D-glucoside. Naringenin 7-O-beta-D-glucoside + H2O <=> Naringenin + beta-D-Glucose (R13081, EC 3.2.1.21). Catalysed by beta-glucosidase: RN08_0211.
Tyramine <=> 4-Hydroxyphenylacetaldehyde. Tyramine + H2O + Oxygen <=> 4-Hydroxyphenylacetaldehyde + Ammonia + Hydrogen peroxide (R02382, EC 1.4.3.4). Catalysed by monoamine oxidase: RN08_3493.
Trehalose dimycolate <=> Mycolic acid. Trehalose dimycolate + H2O <=> Mycolic acid + Trehalose monomycolate (R13279). Catalysed by trehalose dimycolate hydrolase: RN08_3813.
(S)-4-Hydroxymandelonitrile <=> Dhurrin. Dhurrin + H2O <=> (S)-4-Hydroxymandelonitrile + beta-D-Glucose (R10035, EC 3.2.1.21). Catalysed by beta-glucosidase: RN08_0211.
Sphinganine <=> Dihydroceramide. Dihydroceramide + H2O <=> Fatty acid + Sphinganine (R06518, EC 3.5.1.23). Catalysed by neutral ceramidase: RN08_0746, RN08_0747.
Phytosphingosine <=> Phytoceramide. Phytoceramide + H2O <=> Fatty acid + Phytosphingosine (R06528, EC 3.5.1.23). Catalysed by neutral ceramidase: RN08_0746, RN08_0747.
N-Acylsphingosine <=> Sphingomyelin. Sphingomyelin + H2O <=> N-Acylsphingosine + Choline phosphate (R02541, EC 3.1.4.12). Catalysed by sphingomyelin phosphodiesterase: RN08_0987.
Reduced FMN <=> Dimethylbenzimidazole. Reduced FMN + Oxygen <=> Dimethylbenzimidazole + D-Erythrose 4-phosphate + H2O (R09083, EC 1.13.11.79). Catalysed by 5,6-dimethylbenzimidazole synthase: RN08_0350.
S-(Hydroxymethyl)glutathione <=> S-Formylglutathione. S-(Hydroxymethyl)glutathione + NAD+ <=> S-Formylglutathione + NADH + H+ (R06983, EC 1.1.1.284). Catalysed by S-(hydroxymethyl)glutathione dehydrogenase / alcohol dehydrogenase: RN08_0850.
Molybdoenzyme molybdenum cofactor <=> Guanylyl molybdenum cofactor. Molybdoenzyme molybdenum cofactor + GTP <=> Guanylyl molybdenum cofactor + Diphosphate (R11581, EC 2.7.7.77). Catalysed by molybdenum cofactor guanylyltransferase: RN08_2719.
Molybdoenzyme molybdenum cofactor <=> Cytidylyl molybdenum cofactor. Molybdoenzyme molybdenum cofactor + CTP <=> Cytidylyl molybdenum cofactor + Diphosphate (R11582, EC 2.7.7.76). Catalysed by molybdenum cofactor cytidylyltransferase: RN08_0416.
Dopamine <=> 3,4-Dihydroxyphenylacetaldehyde. Dopamine + H2O + Oxygen <=> 3,4-Dihydroxyphenylacetaldehyde + Ammonia + Hydrogen peroxide (R04300, EC 1.4.3.4). Catalysed by monoamine oxidase: RN08_3493.
Dopamine <=> 3-Methoxytyramine. S-Adenosyl-L-methionine + Dopamine <=> S-Adenosyl-L-homocysteine + 3-Methoxytyramine (R04301, EC 2.1.1.6). Catalysed by catechol O-methyltransferase: RN08_0213, RN08_1890.
3-Methoxytyramine <=> 3-Methoxy-4-hydroxyphenylacetaldehyde. 3-Methoxytyramine + H2O + Oxygen <=> 3-Methoxy-4-hydroxyphenylacetaldehyde + Hydrogen peroxide + Ammonia (R04890, EC 1.4.3.4). Catalysed by monoamine oxidase: RN08_3493.
Homovanillate <=> 3,4-Dihydroxyphenylacetate. S-Adenosyl-L-methionine + 3,4-Dihydroxyphenylacetate <=> S-Adenosyl-L-homocysteine + Homovanillate (R03304, EC 2.1.1.6). Catalysed by catechol O-methyltransferase: RN08_0213, RN08_1890.
5-Oxoproline <=> L-Glutamate. ATP + 5-Oxoproline + 2 H2O <=> ADP + Orthophosphate + L-Glutamate (R00251, EC 3.5.2.9). Catalysed by 5-oxoprolinase (ATP-hydrolysing): RN08_0298.
Propanoate <=> Propanoyl-CoA. ATP + Propanoate + CoA <=> AMP + Diphosphate + Propanoyl-CoA (R00925, EC 6.2.1.1). Catalysed by acetyl-CoA synthetase: RN08_4043.
Propanoate <=> Propanoyl phosphate. ATP + Propanoate <=> ADP + Propanoyl phosphate (R01353, EC 2.7.2.1). Catalysed by acetate kinase: RN08_0460.
D-Tagatose 6-phosphate <=> D-Tagatose 1,6-bisphosphate. D-Tagatose 6-phosphate + ATP <=> D-Tagatose 1,6-bisphosphate + ADP (R03236, EC 2.7.1.11). Catalysed by 6-phosphofructokinase 2: RN08_2248; ATP-dependent phosphofructokinase / diphosphate-dependent phosphofructokinase: RN08_3322.
D-Tagatose 6-phosphate <=> D-Tagatose 1,6-bisphosphate. CTP + D-Tagatose 6-phosphate <=> CDP + D-Tagatose 1,6-bisphosphate (R03237, EC 2.7.1.11). Catalysed by 6-phosphofructokinase 2: RN08_2248.
D-Tagatose 6-phosphate <=> D-Tagatose 1,6-bisphosphate. UTP + D-Tagatose 6-phosphate <=> UDP + D-Tagatose 1,6-bisphosphate (R03238, EC 2.7.1.11). Catalysed by 6-phosphofructokinase 2: RN08_2248.
D-Tagatose 6-phosphate <=> D-Tagatose 1,6-bisphosphate. ITP + D-Tagatose 6-phosphate <=> IDP + D-Tagatose 1,6-bisphosphate (R03239, EC 2.7.1.11). Catalysed by 6-phosphofructokinase 2: RN08_2248.
myo-Inositol 4-phosphate <=> myo-Inositol. myo-Inositol 4-phosphate + H2O <=> myo-Inositol + Orthophosphate (R01186, EC 3.1.3.25). Catalysed by myo-inositol-1(or 4)-monophosphatase: RN08_1777, RN08_2986.
4-Aminobutyraldehyde <=> 4-Aminobutanoate. 4-Aminobutyraldehyde + NADP+ + H2O <=> 4-Aminobutanoate + NADPH + H+ (R01986, EC 1.2.1.3). Catalysed by aldehyde dehydrogenase (NAD+): RN08_0168, RN08_0253, RN08_0857.
4-Aminobutyraldehyde <=> 4-Aminobutanoate. 4-Aminobutyraldehyde + NAD+ + H2O <=> 4-Aminobutanoate + NADH + H+ (R02549, EC 1.2.1.3). Catalysed by aldehyde dehydrogenase (NAD+): RN08_0168, RN08_0253, RN08_0857.
L-Noradrenaline <=> 3,4-Dihydroxymandelaldehyde. L-Noradrenaline + H2O + Oxygen <=> 3,4-Dihydroxymandelaldehyde + Ammonia + Hydrogen peroxide (R02532, EC 1.4.3.4). Catalysed by monoamine oxidase: RN08_3493.
3,4-Dihydroxymandelaldehyde <=> L-Adrenaline. L-Adrenaline + H2O + Oxygen <=> 3,4-Dihydroxymandelaldehyde + Methylamine + Hydrogen peroxide (R02919, EC 1.4.3.4). Catalysed by monoamine oxidase: RN08_3493.
L-Adrenaline <=> L-Metanephrine. S-Adenosyl-L-methionine + L-Adrenaline <=> S-Adenosyl-L-homocysteine + L-Metanephrine (R02920, EC 2.1.1.6). Catalysed by catechol O-methyltransferase: RN08_0213, RN08_1890.
L-Metanephrine <=> 3-Methoxy-4-hydroxyphenylglycolaldehyde. L-Metanephrine + H2O + Oxygen <=> 3-Methoxy-4-hydroxyphenylglycolaldehyde + Hydrogen peroxide + Methylamine (R04894, EC 1.4.3.4). Catalysed by monoamine oxidase: RN08_3493.
3,4-Dihydroxymandelaldehyde <=> 3,4-Dihydroxyphenylethyleneglycol. 3,4-Dihydroxyphenylethyleneglycol + NAD+ <=> 3,4-Dihydroxymandelaldehyde + NADH + H+ (R04880, EC 1.1.1.1). Catalysed by alcohol dehydrogenase: RN08_1717; S-(hydroxymethyl)glutathione dehydrogenase / alcohol dehydrogenase: RN08_0850; alcohol dehydrogenase, propanol-preferring: RN08_2067.
3,4-Dihydroxyphenylethyleneglycol <=> 3-Methoxy-4-hydroxyphenylethyleneglycol. S-Adenosyl-L-methionine + 3,4-Dihydroxyphenylethyleneglycol <=> S-Adenosyl-L-homocysteine + 3-Methoxy-4-hydroxyphenylethyleneglycol (R04881, EC 2.1.1.6). Catalysed by catechol O-methyltransferase: RN08_0213, RN08_1890.
3,4-Dihydroxymandelate <=> 3-Methoxy-4-hydroxymandelate. S-Adenosyl-L-methionine + 3,4-Dihydroxymandelate <=> S-Adenosyl-L-homocysteine + 3-Methoxy-4-hydroxymandelate (R04887, EC 2.1.1.6). Catalysed by catechol O-methyltransferase: RN08_0213, RN08_1890.
L-Noradrenaline <=> L-Normetanephrine. S-Adenosyl-L-methionine + L-Noradrenaline <=> S-Adenosyl-L-homocysteine + L-Normetanephrine (R02534, EC 2.1.1.6). Catalysed by catechol O-methyltransferase: RN08_0213, RN08_1890.
L-Normetanephrine <=> 3-Methoxy-4-hydroxyphenylglycolaldehyde. L-Normetanephrine + H2O + Oxygen <=> 3-Methoxy-4-hydroxyphenylglycolaldehyde + Ammonia + Hydrogen peroxide (R04893, EC 1.4.3.4). Catalysed by monoamine oxidase: RN08_3493.
L-Glutamate 5-semialdehyde <=> L-Glutamate. L-Glutamate 5-semialdehyde + NAD+ + H2O <=> L-Glutamate + NADH + H+ (R00245, EC 1.2.1.88). Catalysed by 1-pyrroline-5-carboxylate dehydrogenase: RN08_1331.
3'-Phosphoadenylyl sulfate <=> Adenylyl sulfate. 3'-Phosphoadenylyl sulfate + H2O <=> Adenylyl sulfate + Orthophosphate (R00508, EC 3.1.3.7). Catalysed by 3'(2'), 5'-bisphosphate nucleotidase: RN08_2362; bifunctional oligoribonuclease and PAP phosphatase NrnA: RN08_3129.
UDP-L-arabinose <=> UDP-L-arabinofuranose (R09009, EC 5.4.99.9). Catalysed by UDP-galactopyranose mutase: RN08_4203.
